One subsystem of iAN1128_hydrogen (SBGlab/PROMICON), a genome-scale metabolic model of an organism or community that the file does not name: 5 reactions and 10 genes.
The model file names no subsystems; reactions are grouped by the subsystem or pathway that their identifiers have in BiGG, VMH, KEGG or MetaCyc, so a group may be only a fragment of its pathway.

- ATP + H2O + Phenol -> AMP + Phenylphosphate + 2 H + Orthophosphate in the cytosol. Phenylphosphate synthase, encoded by gapfilled.
- Phenylphosphate + CO2 + H2O -> 4-Hydroxybenzoate + H + Orthophosphate in the cytosol. rxn03882, encoded by gapfilled.
- NADH + H + Oxygen + Vanillate -> NAD + Formaldehyde + 3,4-Dihydroxybenzoate + H2O in the cytosol. vanillate:oxygen oxidoreductase (demethylating), encoded by RPA3619 and RPA3620 and RPA3621.
- 4-Nitrophenyl phosphate + H2O -> 4-Nitrophenol + Orthophosphate in the cytosol. 4-Nitrophenyl phosphate phosphohydrolase, encoded by RPA0391 or RPA4514.
- Benzamide + H2O -> Benzoate + NH3 in the cytosol. Acylamide aminohydrolase, encoded by RPA1700 or RPA1734 or RPA3440 or RPA3628.

Genes: gapfilled, RPA3619, RPA3620, RPA3621, RPA0391, RPA4514, RPA1700, RPA1734, RPA3440, RPA3628

Subsystem: Aminobenzoate degradation